One subsystem of 1126011.4 (emmamglass/PATHGENN), a genome-scale metabolic model of Listeria monocytogenes 07PF0776: 16 reactions and 23 genes.
The model file names no subsystems; reactions are grouped by the subsystem or pathway that their identifiers have in BiGG, VMH, KEGG or MetaCyc, so a group may be only a fragment of its pathway.
Identifiers like bce:BC4378 are KEGG genes, often of other species, which seem to stand in for this genome's matching genes.

1. Caffeoyl-CoA O-methyltransferase, EC 2.1.1.104
   Caffeoyl-CoA + S-Adenosyl-L-methionine <=> Feruloyl-CoA + S-Adenosyl-homocysteine + H+  (cytosol)
   Genes: bce:BC4378

2. Acetaldehyde Dehydrogenase (Acetylating), EC 1.2.1.10
   NAD + CoA + Acetaldehyde <=> NADH + Acetyl-CoA + H+  (cytosol)
   Genes: lmc:Lm4b_01184 or lmf:LMOf2365_1656

3. Succinyl-CoA:acetyl-CoA C-acyltransferase, EC 2.3.1.-, 2.3.1.16, 2.3.1.174
   Acetyl-CoA + Succinyl-CoA <=> 3-Oxoadipyl-CoA + CoA  (cytosol)

4. (S)-3-hydroxyacyl-CoA:NAD+ oxidoreductase, EC 1.1.1.157, 1.1.1.35
   (3S)-3-Hydroxyadipyl-CoA + NAD <=> 3-Oxoadipyl-CoA + NADH + H+  (cytosol)

5. N-Benzoylglycine amidohydrolase, EC 3.5.1.32
   Hippurate + H2O <=> Glycine + Benzoate  (cytosol)
   Genes: alf:CFBP5473_01415 or pao:Pat9b_5808

6. 2,3-Dehydroadipyl-Coa Hydratase, EC 4.2.1.17
   (3S)-3-Hydroxyadipyl-CoA <=> 5-Carboxy-2-pentenoyl-CoA + H2O  (cytosol)
   Genes: dex:HWD60_13890

7. Phenylpropanoate:NAD+ delta2-oxidoreductase, EC 1.3.1.31
   (E)-Cinnamate + NADH + H+ <=> Phenylpropanoate + NAD  (cytosol)
   Genes: tep:TepRe1_1798 or amo:Anamo_0184

8. 4-Hydroxy-2-Oxopentanoate Pyruvate-Lyase (Acetaldehyde-Forming), EC 4.1.3.39
   Pyruvate + Acetaldehyde <=> 4-Hydroxy-2-oxovalerate  (cytosol)

9. 2-phenylacetamide amidohydrolase, EC 3.5.1.4
   2-Phenylacetamide + H2O + H+ <=> PACT + NH3  (cytosol)
   Genes: lmc:Lm4b_00865 or lmc:Lm4b_02570 or fbt:D770_25305 or lagg:B0E33_10030

10. Phenylacetate-Coa Ligase, EC 6.2.1.30
   ATP + CoA + PACT => Phenylacetyl-CoA + PPi + AMP + 2 H+  (cytosol)
   Genes: dba:Dbac_1405 or dwd:DSCW_47150 or dalk:DSCA_28400 or dov:DSCO28_35770

11. phenylacetyl-CoA:quinone oxidoreductase, EC 1.17.5.1
   2 Chinone + H2O + Phenylacetyl-CoA <=> Phenylglyoxylyl-CoA + 2 Quinol  (cytosol)
   Genes: aza:AZKH_2905

12. phenylglyoxylyl-CoA hydrolase, EC 3.1.2.25
   H2O + Phenylglyoxylyl-CoA => Benzoylformate + CoA + H+  (cytosol)
   Genes: aza:AZKH_2905

13. D-Phenylalanine:2-oxoglutarate aminotransferase, EC 2.6.1.21
   D-Phenylalanine + 2-Oxoglutarate <=> Phenylpyruvate + D-Glutamate  (cytosol)
   Genes: lmf:LMOf2365_1641

14. Phenylalanine Transaminase, EC 2.6.1.1, 2.6.1.5, 2.6.1.57
   L-Glutamate + Phenylpyruvate <=> L-Phenylalanine + 2-Oxoglutarate  (cytosol)
   Genes: lmc:Lm4b_01942 or mdv:C5Q96_00430 or lmf:LMOf2365_1926 or srd:SD10_01250 or pfu:PF0522

15. L-Phenylalanine:oxygen 2-oxidoreductase (decarboxylating), EC 1.11.1.21, 1.11.1.7, 1.13.12.9
   O2 + L-Phenylalanine => 2-Phenylacetamide + H2O + CO2  (cytosol)

16. Phenylpyruvate:oxygen oxidoreductase (hydroxylating,decarboxylating), EC 1.13.11.27
   O2 + Phenylpyruvate => 2-Hydroxyphenylacetate + CO2  (cytosol)

Subsystem: Phenylalanine metabolism